# Teichoic acid biosynthesis - Pseudoalteromonas sp. A25
KEGG pathway psaz00552
Organism: Pseudoalteromonas sp. A25 (Prokaryotes > Bacteria > other Gammaproteobacteria > Pseudoalteromonas)
Projected from a reference pathway through KEGG orthologs, so not all of it need apply to this organism.
Class: Metabolism > Glycan biosynthesis and metabolism

## Reactions
di-trans,poly-cis-Undecaprenyl diphosphate => di-trans,poly-cis-Undecaprenyl phosphate. di-trans,poly-cis-Undecaprenyl diphosphate + H2O <=> di-trans,poly-cis-Undecaprenyl phosphate + Orthophosphate (R05627, EC 3.6.1.27). Catalysed by undecaprenyl-diphosphatase: uppP (PA25_07780); undecaprenyl-diphosphatase: PA25_27840.
UDP-N-acetyl-D-glucosamine + di-trans,poly-cis-Undecaprenyl phosphate => N-Acetyl-alpha-D-glucosaminyl-diphospho-ditrans,octacis-undecaprenol. UDP-N-acetyl-D-glucosamine + di-trans,poly-cis-Undecaprenyl phosphate <=> N-Acetyl-alpha-D-glucosaminyl-diphospho-ditrans,octacis-undecaprenol + UMP (R12859, EC 2.7.8.33). Catalysed by UDP-GlcNAc:undecaprenyl-phosphate/decaprenyl-phosphate GlcNAc-1-phosphate transferase: wecA_1 (PA25_03550), wecA_2 (PA25_03560).
UDP-N-acetyl-alpha-D-glucosamine => UDP-2-acetamido-4-dehydro-2,6-dideoxyglucose. UDP-N-acetyl-alpha-D-glucosamine <=> UDP-2-acetamido-4-dehydro-2,6-dideoxyglucose + H2O (R10266, EC 4.2.1.135). Catalysed by UDP-N-acetylglucosamine 4,6-dehydratase: wbfY (PA25_04190).
